Cyanoamino acid metabolism - Corynebacterium glutamicum MB001
KEGG pathway cgm00460
Organism: Corynebacterium glutamicum MB001 (Prokaryotes > Bacteria > Actinomycetota > Corynebacterium)
The steps and any description are KEGG's general ones. This genome's genes are matched to them by orthology.
Class: Metabolism > Metabolism of other amino acids

[Reactions]
- L-Asparagine => L-Aspartate. L-Asparagine + H2O <=> L-Aspartate + Ammonia (R00485, EC 3.5.1.1). Catalysed by L-asparaginase: ansA (cgp_2352).
- 3-Cyano-L-alanine => gamma-Glutamyl-beta-cyanoalanine. 3-Cyano-L-alanine + L-Glutamate <=> gamma-Glutamyl-beta-cyanoalanine + H2O (R03970, EC 2.3.2.2). Catalysed by gamma-glutamyltranspeptidase / glutathione hydrolase: ggtB (cgp_1090).
- 3-Aminopropiononitrile => gamma-Glutamyl-beta-aminopropiononitrile. 3-Aminopropiononitrile + L-Glutamate <=> gamma-Glutamyl-beta-aminopropiononitrile + H2O (R03971, EC 2.3.2.2). Catalysed by gamma-glutamyltranspeptidase / glutathione hydrolase: ggtB.
- Glycine <=> L-Serine. 5,10-Methylenetetrahydrofolate + Glycine + H2O <=> Tetrahydrofolate + L-Serine (R00945, EC 2.1.2.1). Catalysed by glycine hydroxymethyltransferase: glyA (cgp_1133).
